De Novo Triacylglycerol Biosynthesis TG(14:1(9Z)/18:2(9Z,12Z)/20:1(11Z)) (SMP0020943, PW021818)

Organism: Homo sapiens
Category: Metabolic

Description:
A triglyceride (TG, triacylglycerol, TAG, or triacylglyceride) is an ester derived from glycerol and three fatty acids. Triglycerides are the main constituents of body fat in humans and other animals, as well as vegetable fat. They are also present in the blood to enable the bidirectional transference of adipose fat and blood glucose from the liver, and are a major component of human skin oils. (Wikipedia) De novo biosynthesis of triglycerides is also known as the phosphatidic acid pathway, and it is mainly associated with the liver and adipose tissue. All membrane-localized enzymes are coloured dark green in the image. First, dihydroxyacetone phosphate (or glycerone phosphate) from glycolysis is used by the cytosolic enzyme glycerol-3-phosphate dehydrogenase [NAD(+)] to synthesize sn-glycerol 3-phosphate. Second, the mitochondrial outer membrane enzyme glycerol-3-phosphate acyltransferase esterifies an acyl-group to the sn-1 position of sn-glycerol 3-phosphate to form 1-acyl-sn-glycerol 3-phosphate (lysophosphatidic acid or LPA). The next three steps are localized to the endoplasmic reticulum membrane. The enzyme 1-acyl-sn-glycerol-3-phosphate acyltransferase converts LPA into phosphatidic acid (1,2-diacyl-sn-glycerol 3-phosphate) by esterifying an acyl-group to the sn-2 position of the glycerol backbone. Next, magnesium-dependent phosphatidate phosphatase catalyzes the conversion of phosphatidic acid into diacylglycerol. Last, the enzyme diacylglycerol O-acyltransferase synthesizes triacylglycerol from diacylglycerol and a fatty acyl-CoA.

Reactions:
1. NADH + Dihydroxyacetone phosphate + Hydrogen Ion => NAD + Glycerol 3-phosphate; enzyme: Glycerol-3-phosphate dehydrogenase [NAD(+)], cytoplasmic (GPD1)
2. Myristoleoyl-CoA + Glycerol 3-phosphate => Coenzyme A + LPA(14:1(9Z)/0:0); enzyme: Glycerol-3-phosphate acyltransferase 1, mitochondrial (GPAM)
3. Linoleoyl-CoA + LPA(14:1(9Z)/0:0) => Coenzyme A + PA(14:1(9Z)/18:2(9Z,12Z)); enzyme: 1-acyl-sn-glycerol-3-phosphate acyltransferase alpha (AGPAT1)
4. Water + PA(14:1(9Z)/18:2(9Z,12Z)) => DG(14:1(9Z)/18:2(9Z,12Z)/0:0) + Phosphate; enzyme: Phosphatidate phosphatase LPIN1 (LPIN1)
5. Gondoyl-CoA + DG(14:1(9Z)/18:2(9Z,12Z)/0:0) => TG(14:1(9Z)/18:2(9Z,12Z)/20:1(11Z)) + Coenzyme A; enzyme: Diacylglycerol O-acyltransferase 1 (DGAT1)

Linked pathways:
Glycolysis via Dihydroxyacetone phosphate

Proteins:
Glycerol-3-phosphate acyltransferase 1, mitochondrial (GPAM, Q9HCL2); Glycerol-3-phosphate dehydrogenase [NAD(+)], cytoplasmic (GPD1, P21695); 1-acyl-sn-glycerol-3-phosphate acyltransferase alpha (AGPAT1, Q99943); Diacylglycerol O-acyltransferase 1 (DGAT1, O75907); Phosphatidate phosphatase LPIN1 (LPIN1, Q14693)

Metabolites:
Coenzyme A; DG(14:1(9Z)/18:2(9Z,12Z)/0:0); Dihydroxyacetone phosphate; Glycerol 3-phosphate; Gondoyl-CoA; Hydrogen Ion; LPA(14:1(9Z)/0:0); Linoleoyl-CoA; Myristoleoyl-CoA; NAD; NADH; PA(14:1(9Z)/18:2(9Z,12Z)); Phosphate; TG(14:1(9Z)/18:2(9Z,12Z)/20:1(11Z)); Water

References:
PMID 18238778, PMID 21873652, PMID 16214399, PMID 8944226, PMID 24549054, PMID 7772607, PMID 14702039, PMID 17974005